One subsystem of AGORA2 Cronobacter sakazakii 701, a genome-scale metabolic model of Cronobacter sakazakii 701, version 2.01: 29 reactions and 27 genes.

- 2-Hydroxy-3-keto-5-methylthiopentenyl-1-phosphate -> 2,3-diketo-5-methylthio-1-phosphopentane in the cytosol. 2-Hydroxy-3-keto-5-methylthiopentenyl-1-phosphate isomerase (EC 5.3.2.5), encoded by BN129_RS05210.
- 2,3-diketo-5-methylthio-1-phosphopentane + H2O -> 1,2-Dihydroxy-5-(Methylthio)Pent-1-En-3-One + H+ + phosphate in the cytosol. Acireductone Synthase (Homo Sapiens), encoded by BN129_RS05210.
- 1,2-Dihydroxy-5-(Methylthio)Pent-1-En-3-One + O2 -> 2-keto-4-methylthiobutyrate + Formate + H+ in the cytosol. Acireductone Dixoygenase 1 (Homo Sapiens), encoded by WP_007848178.1 or BN129_RS05205.
- 2-keto-4-methylthiobutyrate + L-glutamate -> 2-Oxoglutarate + L-methionine in the cytosol. 2-keto-4-methylthiobutyrate transamination (EC 2.6.1.5, 2.6.1.57), encoded by BN129_RS05220.
- ATP + H2O + L-methionine -> S-Adenosyl-L-methionine + phosphate + Diphosphate in the cytosol. Methionine Adenosyltransferase (EC 2.5.1.6), no gene assigned.
- 5 Methyltetrahydropteroyltri L glutamate + S-Adenosyl-L-homocysteine + H+ <-> S-Adenosyl-L-methionine + Tetrahydropteroyltri L glutamate in the cytosol. Methyltransferase (EC 2.1.1.-), encoded by BN129_RS22595.
- 3 S-Adenosyl-L-methionine <-> 3 5-Methylthioadenosine + 4 H+ + Nicotianamine in the cytosol. S-adenosyl-L-methionine:S-adenosyl-L-methionine 3-amino-3-carboxypropyltransferase, encoded by BN129_RS15455.
- S-Adenosyl-L-methionine + L-homocysteine -> S-Adenosyl-L-homocysteine + H+ + L-methionine in the cytosol. homocysteine S-methyltransferase (EC 2.1.1.10), encoded by BN129_RS03910 or WP_007847828.1.
- S-Adenosyl-L-homocysteine + H2O <-> Adenine + S-Ribosyl-L-homocysteine in the cytosol. S-adenosylhomocysteine nucleosidase reversible (EC 3.2.2.9), encoded by BN129_RS02610 and BN129_RS02610.
- S-Ribosyl-L-homocysteine -> 4,5-dihydroxy-2,3-pentanedione + L-homocysteine in the cytosol. S-ribosylhomocysteine cleavage enzyme (EC 4.4.1.21), encoded by luxS or BN129_RS11615.
- L-homocysteine + S-Methyl-L-methionine -> H+ + 2 L-methionine in the cytosol. Homocysteine Methyltransferase (EC 2.1.1.10), encoded by WP_007847828.1 or BN129_RS03910.
- H2O + L-methionine -> 2-Oxobutanoate + Methanethiol + Ammonium in the cytosol. methionine g lyase (EC 4.4.1.11), encoded by BN129_RS13195.
- H2O + O-Succinyl-L-homoserine <-> 2-Oxobutanoate + H+ + Ammonium + Succinate in the cytosol. O-succinylhomoserine lyase (elimination), reversible (EC 4.2.99.9), encoded by BN129_RS22155 or BN129_RS22150.
- L-cysteine + O-Succinyl-L-homoserine <-> L-cystathionine + H+ + Succinate in the cytosol. O-succinylhomoserine lyase reversible (EC 4.2.99.9), encoded by BN129_RS22155 or BN129_RS22150.
- L-cystathionine + H2O -> L-homocysteine + Ammonium + Pyruvate in the cytosol. cystathionine b-lyase (EC 4.4.1.8), encoded by BN129_RS17505 or BN129_RS17510 or BN129_RS17500.
- 5 Methyltetrahydropteroyltri L glutamate + L-homocysteine -> L-methionine + Tetrahydropteroyltri L glutamate in the cytosol. 5 methyltetrahydropteroyltriglutamate homocysteine S methyltransferase (EC 2.1.1.14), encoded by BN129_RS22595.
- L-methionine <-> 2-Aminobut-2-enoate + Methanethiol in the cytosol. L-methionine methanethiol-lyase, encoded by BN129_RS13195.
- L-Methionine Sulfoxide + Reduced thioredoxin <-> H2O + L-methionine + Oxidized thioredoxin in the cytosol. L-methionine-S-oxide reductase, reversible (EC 1.8.4.13, 1.8.4.14), encoded by BN129_RS17790.
- O-Acetyl-L-serine + Reduced thioredoxin + thiosulfate(2-) <-> Acetate + L-cysteine + H+ + Sulfite + Oxidized thioredoxin in the cytosol. cysteine synthase (Thiosulfate) (EC 2.5.1.47), encoded by BN129_RS15455.
- L-cysteine + H2O -> Hydrogen sulfide + Ammonium + Pyruvate in the cytosol. Cysteine Desulfhydrase (EC 4.4.1.1), encoded by BN129_RS17510 or BN129_RS17505 or BN129_RS17500.
- O-Acetyl-L-serine + Hydrogen sulfide -> Acetate + L-cysteine + H+ in the cytosol. cysteine synthase (EC 2.5.1.47), encoded by BN129_RS15455.
- O-Acetyl-L-homoserine + L-cysteine -> Acetate + L-cystathionine + H+ in the cytosol. O-Acetyl-L-homoserine succinate-lyase (adding cysteine) (EC 2.5.1.48), encoded by BN129_RS22155 or BN129_RS22150.
- 3-Sulfolactate <-> H+ + Pyruvate + Sulfite in the cytosol. 3-sulfolactate bisulfite-lyase, encoded by BN129_RS09595 or gloA.
- 3-mercaptopyruvate + Sulfite -> Pyruvate + thiosulfate(2-) in the cytosol. 3-Mercaptopyruvate:Cyanide Sulfurtransferase (EC 2.8.1.2), encoded by BN129_RS05945 or bioB.
- L-homoserine + Succinyl-CoA -> CoA + O-Succinyl-L-homoserine in the cytosol. homoserine O-succinyltransferase (EC 2.3.1.46), encoded by BN129_RS18605 or WP_004387509.1.
- hydrogen cyanide + 3-mercaptopyruvate -> H+ + Pyruvate + thiocyanate in the cytosol. 3-Mercaptopyruvate Sulfurtransferase (EC 2.8.1.2), encoded by BN129_RS05945 or bioB.
- Phosphoadenosine phosphosulfate + Reduced thioredoxin -> 2 H+ + adenosine 3,5-bismonophosphate(4-) + Sulfite + Oxidized thioredoxin in the cytosol. RE3009C, encoded by BN129_RS16455 and unknown gene.
- Acetyl-CoA + L-serine -> O-Acetyl-L-serine + CoA in the cytosol. Serine acetyltransferase (EC 2.3.1.30), encoded by BN129_RS20120 or WP_004386763.1.
- L-serine -> Ammonium + Pyruvate in the cytosol. L-Serine Ammonia-Lyase Ec:4.3.1.17, no gene assigned.

Subsystem: Methionine and cysteine metabolism